AGORA2 Lactobacillus rhamnosus R0011: Sulfur metabolism
Organism: Lactobacillus rhamnosus R0011
6 reactions and 11 genes.
Reactions are grouped by the subsystem they have in other AGORA2 strains.

reaction | equation | compartment | EC | gene rule | PMID
S-Alkyl-L-cysteine S-oxide alkyl-sulfenate-lyase | S-Alkyl-L-cysteine S-oxide <-> 2-aminoacrylic acid + Alkyl sulfenate | cytoplasm | - | R0011_RS13285 or WP_005684223.1 | -
thiol-containing-reductant:hydroperoxide oxidoreductase | 2 Aryl thiol + Hydroperoxide <-> H2O + alcohol + Oxidized thiol-containing reductant (R-S-S-R) | cytoplasm | - | ahpC | -
2-mercaptoethanesulfonate,acetoacetate:NADP+ oxidoreductase | Acetoacetate + Coenzyme M + NADP+ <-> CO2 + NADPH + 2-(2-Oxopropylthio)ethanesulfonate | cytoplasm | - | WP_005711931.1 | -
S-Methyl-3-phospho-1-thio-D-glycerate phosphohydrolase | H2O + S-Methyl-3-phospho-1-thio-D-glycerate <-> H+ + S-Methyl-1-thio-D-glycerate + phosphate | cytoplasm | - | R0011_RS03950 | -
Thioredoxin reductase (EC 1.8.1.9) | H+ + NADPH + Oxidized thioredoxin <-> NADP+ + Reduced thioredoxin | cytoplasm | 1.8.1.9 | R0011_RS03620 or R0011_RS13020 | -
Thiosulfate thiol sulfurtransferase | 2 Reduced glutathione + thiosulfate(2-) <-> Oxidized glutathione + Hydrogen sulfide + Sulfite | cytoplasm | - | R0011_RS11525 or WP_005710091.1 or WP_005710380.1 or EL173_RS06810 | -